Mada85 (Talon-Jost/SynCom): 3-hydroxy-4-methyl-anthranilate biosynthesis I
Organism: an organism or community that the file does not name
5 reactions and 1 gene.

reaction | equation | compartment | EC | gene rule | PMID
rxn00478_c0: L-tryptophan:oxygen 2,3-oxidoreductase (decyclizing) | O2 + L-Tryptophan → N-Formylkynurenine | cytosol | 1.13.11.11, 1.13.11.52 | gnl_DSMZ_unitig_0_quiver_consensus_1229101_1228292 | -
rxn01949_c0: 5-hydroxy-L-tryptophan:oxygen 2,3-dioxygenase (indole-decyclizing) | O2 + 5-Hydroxy-L-tryptophan → 5-Hydroxy-N-formylkynurenine | cytosol | 1.13.11.11, 1.13.11.52 | gnl_DSMZ_unitig_0_quiver_consensus_1229101_1228292 | -
rxn02082_c0: 5-hydroxytryptamine:oxygen 2,3-dioxygenase (indole-decyclizing) | O2 + Serotonin → Formyl-5-hydroxykynurenamine | cytosol | 1.13.11.11, 1.13.11.52 | gnl_DSMZ_unitig_0_quiver_consensus_1229101_1228292 | -
rxn02592_c0: melatonin:oxygen 2,3-dioxygenase (indole-decyclizing) | O2 + Melatonin → Formyl-N-acetyl-5-methoxykynurenamine | cytosol | 1.13.11.11, 1.13.11.52 | gnl_DSMZ_unitig_0_quiver_consensus_1229101_1228292 | -
rxn05090_c0: D-tryptophan:oxygen 2,3-oxidoreductase (decyclizing) | O2 + D-Tryptophan → N-Formyl-D-kynurenine | cytosol | 1.13.11.11, 1.13.11.52 | gnl_DSMZ_unitig_0_quiver_consensus_1229101_1228292 | -